Metabolic pathways - Beutenbergia cavernae (part 4 of 7)
KEGG pathway bcv01100
Organism: Beutenbergia cavernae (Prokaryotes > Bacteria > Actinomycetota > Beutenbergia)
Derived from the reference map by orthology, which does not show that the pathway is active here.

Isoleucine biosynthesis, pyruvate => 2-oxobutanoate (module M00535, partly present):
3) 2-Methylmaleate <=> D-erythro-3-Methylmalate. 2-Methylmaleate + H2O <=> D-erythro-3-Methylmalate (R03898, EC 4.2.1.35). Catalysed by 3-isopropylmalate/(R)-2-methylmalate dehydratase large subunit: Bcav_1573; 3-isopropylmalate/(R)-2-methylmalate dehydratase small subunit: Bcav_1574.
4) D-erythro-3-Methylmalate <=> 2-Oxobutanoate. 2-Oxobutanoate + CO2 + NADH + H+ <=> D-erythro-3-Methylmalate + NAD+ (R00994, EC 1.1.1.85). Catalysed by 3-isopropylmalate dehydrogenase: Bcav_1417.

Galactofuranan biosynthesis, decaprenyl phosphate + UDP-GlcNAc (+ dTDP-Rha/UDP-Galf) => GL-5 (module M00888, partly present):
1) Decaprenol phosphate + UDP-N-acetyl-D-glucosamine <=> GlcNAc-pyrophosphoryldecaprenol. UDP-N-acetyl-D-glucosamine + Decaprenol phosphate <=> UMP + GlcNAc-pyrophosphoryldecaprenol (R12075, EC 2.7.8.35). Catalysed by UDP-GlcNAc:undecaprenyl-phosphate/decaprenyl-phosphate GlcNAc-1-phosphate transferase: Bcav_1290.
2) GlcNAc-pyrophosphoryldecaprenol + dTDP-L-rhamnose <=> Rhamnosyl-N-acetyl-glucosaminyl-decaprenyl diphosphate. dTDP-L-rhamnose + GlcNAc-pyrophosphoryldecaprenol <=> dTDP + Rhamnosyl-N-acetyl-glucosaminyl-decaprenyl diphosphate (R12077, EC 2.4.1.289). Catalysed by N-acetylglucosaminyl-diphospho-decaprenol L-rhamnosyltransferase: Bcav_0993.
3) Rhamnosyl-N-acetyl-glucosaminyl-decaprenyl diphosphate + UDP-alpha-D-galactofuranose <=> Glycolipid 3. Reaction R12078. No gene is listed for this step.
4) Glycolipid 3 <=> Glycolipid 4. Reaction R12079. No gene is listed for this step.
5) Glycolipid 4 <=> Glycolipid 5. UDP-alpha-D-galactofuranose + Glycolipid 4 <=> UDP + Glycolipid 5 (R12080, EC 2.4.1.288). Catalysed by galactofuranosylgalactofuranosylrhamnosyl-N-acetylglucosaminyl-diphospho-decaprenol beta-1,5/1,6-galactofuranosyltransferase: Bcav_1219.

Glycogen degradation, glycogen => glucose-6P (module M00855, partly present):
1) Starch <=> D-Glucose 1-phosphate. Starch + Orthophosphate <=> Amylose + D-Glucose 1-phosphate (R02111, EC 2.4.1.1). Catalysed by glycogen phosphorylase: Bcav_1338; 4-alpha-glucanotransferase: Bcav_2633.
2) D-Glucose 1-phosphate <=> D-Glucose 6-phosphate (R08639, EC 5.4.2.2). Catalysed by phosphoglucomutase: Bcav_0373.

Further reactions:
* Acetoacetyl-[acp] <=> (3R)-3-Hydroxybutanoyl-[acyl-carrier protein]. (3R)-3-Hydroxybutanoyl-[acyl-carrier protein] + NADP+ <=> Acetoacetyl-[acp] + NADPH + H+ (R04533, EC 1.1.1.100). Catalysed by 3-oxoacyl-[acyl-carrier protein] reductase: Bcav_2376, Bcav_3586, Bcav_4193.
* Butyryl-[acp] + Malonyl-[acyl-carrier protein] <=> 3-Oxohexanoyl-[acp]. Butyryl-[acp] + Malonyl-[acyl-carrier protein] <=> 3-Oxohexanoyl-[acp] + CO2 + Acyl-carrier protein (R04952, EC 2.3.1.179). Catalysed by 3-oxoacyl-[acyl-carrier-protein] synthase II: Bcav_1804.
* 3-Oxohexanoyl-[acp] <=> (3R)-3-Hydroxyhexanoyl-[acyl-carrier protein]. (3R)-3-Hydroxyhexanoyl-[acyl-carrier protein] + NADP+ <=> 3-Oxohexanoyl-[acp] + NADPH + H+ (R04953, EC 1.1.1.100). Catalysed by 3-oxoacyl-[acyl-carrier protein] reductase: Bcav_2376, Bcav_3586, Bcav_4193.
* Hexanoyl-[acp] + Malonyl-[acyl-carrier protein] <=> 3-Oxooctanoyl-[acp]. Hexanoyl-[acp] + Malonyl-[acyl-carrier protein] <=> 3-Oxooctanoyl-[acp] + CO2 + Acyl-carrier protein (R04957, EC 2.3.1.179). Catalysed by 3-oxoacyl-[acyl-carrier-protein] synthase II: Bcav_1804.
* 3-Oxooctanoyl-[acp] <=> (3R)-3-Hydroxyoctanoyl-[acyl-carrier protein]. (3R)-3-Hydroxyoctanoyl-[acyl-carrier protein] + NADP+ <=> 3-Oxooctanoyl-[acp] + NADPH + H+ (R04536, EC 1.1.1.100). Catalysed by 3-oxoacyl-[acyl-carrier protein] reductase: Bcav_2376, Bcav_3586, Bcav_4193.
* Octanoyl-[acp] + Malonyl-[acyl-carrier protein] <=> 3-Oxodecanoyl-[acp]. Octanoyl-[acp] + Malonyl-[acyl-carrier protein] <=> 3-Oxodecanoyl-[acp] + CO2 + Acyl-carrier protein (R04960, EC 2.3.1.179). Catalysed by 3-oxoacyl-[acyl-carrier-protein] synthase II: Bcav_1804.
* 3-Oxodecanoyl-[acp] <=> (3R)-3-Hydroxydecanoyl-[acyl-carrier protein]. (3R)-3-Hydroxydecanoyl-[acyl-carrier protein] + NADP+ <=> 3-Oxodecanoyl-[acp] + NADPH (R04534, EC 1.1.1.100). Catalysed by 3-oxoacyl-[acyl-carrier protein] reductase: Bcav_2376, Bcav_3586, Bcav_4193.
* Decanoyl-[acp] + Malonyl-[acyl-carrier protein] <=> 3-Oxododecanoyl-[acp]. Decanoyl-[acp] + Malonyl-[acyl-carrier protein] <=> 3-Oxododecanoyl-[acp] + CO2 + Acyl-carrier protein (R04963, EC 2.3.1.179). Catalysed by 3-oxoacyl-[acyl-carrier-protein] synthase II: Bcav_1804.
* 3-Oxododecanoyl-[acp] <=> (3R)-3-Hydroxydodecanoyl-[acyl-carrier protein]. (3R)-3-Hydroxydodecanoyl-[acyl-carrier protein] + NADP+ <=> 3-Oxododecanoyl-[acp] + NADPH + H+ (R04964, EC 1.1.1.100). Catalysed by 3-oxoacyl-[acyl-carrier protein] reductase: Bcav_2376, Bcav_3586, Bcav_4193.
* Dodecanoyl-[acyl-carrier protein] + Malonyl-[acyl-carrier protein] <=> 3-Oxotetradecanoyl-[acp]. Dodecanoyl-[acyl-carrier protein] + Malonyl-[acyl-carrier protein] <=> 3-Oxotetradecanoyl-[acp] + CO2 + Acyl-carrier protein (R04726, EC 2.3.1.179). Catalysed by 3-oxoacyl-[acyl-carrier-protein] synthase II: Bcav_1804.
* 3-Oxotetradecanoyl-[acp] <=> (3R)-3-Hydroxytetradecanoyl-[acyl-carrier protein]. (3R)-3-Hydroxytetradecanoyl-[acyl-carrier protein] + NADP+ <=> 3-Oxotetradecanoyl-[acp] + NADPH + H+ (R04566, EC 1.1.1.100). Catalysed by 3-oxoacyl-[acyl-carrier protein] reductase: Bcav_2376, Bcav_3586, Bcav_4193.
* Tetradecanoyl-[acp] + Malonyl-[acyl-carrier protein] <=> 3-Oxohexadecanoyl-[acp]. Tetradecanoyl-[acp] + Malonyl-[acyl-carrier protein] <=> 3-Oxohexadecanoyl-[acp] + CO2 + Acyl-carrier protein (R04968, EC 2.3.1.179). Catalysed by 3-oxoacyl-[acyl-carrier-protein] synthase II: Bcav_1804.
* 3-Oxohexadecanoyl-[acp] <=> (3R)-3-Hydroxypalmitoyl-[acyl-carrier protein]. (3R)-3-Hydroxypalmitoyl-[acyl-carrier protein] + NADP+ <=> 3-Oxohexadecanoyl-[acp] + NADPH + H+ (R04543, EC 1.1.1.100). Catalysed by 3-oxoacyl-[acyl-carrier protein] reductase: Bcav_2376, Bcav_3586, Bcav_4193.
* Propanoyl-CoA <=> (S)-Methylmalonyl-CoA. ATP + Propanoyl-CoA + HCO3- <=> ADP + Orthophosphate + (S)-Methylmalonyl-CoA (R01859, EC 6.4.1.3). Catalysed by acetyl-CoA/propionyl-CoA/long-chain acyl-CoA carboxylase, biotin carboxylase, biotin carboxyl carrier protein: Bcav_1137; propionyl-CoA/long-chain acyl-CoA carboxylase carboxyl transferase subunit: Bcav_1152.
* Long-chain trans-2-enoyl-[acyl-carrier protein] => Long-chain acyl-[acyl-carrier protein]. Long-chain acyl-[acyl-carrier protein] + NAD+ <=> Long-chain trans-2-enoyl-[acyl-carrier protein] + NADH + H+ (R13261, EC 1.3.1.118). Catalysed by meromycolic acid enoyl-[acyl-carrier protein] reductase: Bcav_2321.
* Very-long-chain trans-2-enoyl-[acyl-carrier protein] => Very-long-chain acyl-[acyl-carrier protein]. Very-long-chain acyl-[acyl-carrier protein] + NAD+ <=> Very-long-chain trans-2-enoyl-[acyl-carrier protein] + NADH + H+ (R13265, EC 1.3.1.118). Catalysed by meromycolic acid enoyl-[acyl-carrier protein] reductase: Bcav_2321.
* Ultra-long-chain mono-unsaturated trans-2-enoyl-[acyl-carrier protein] <=> Ultra-long-chain mono-unsaturated acyl-[acyl-carrier protein]. Ultra-long-chain mono-unsaturated acyl-[acyl-carrier protein] + NAD+ <=> Ultra-long-chain mono-unsaturated trans-2-enoyl-[acyl-carrier protein] + NADH + H+ (R13269, EC 1.3.1.118). Catalysed by meromycolic acid enoyl-[acyl-carrier protein] reductase: Bcav_2321.
* Ultra-long-chain di-unsaturated trans-2-enoyl-[acyl-carrier protein] <=> Ultra-long-chain di-unsaturated acyl-[acyl-carrier protein]. Ultra-long-chain di-unsaturated acyl-[acyl-carrier protein] + NAD+ <=> Ultra-long-chain di-unsaturated trans-2-enoyl-[acyl-carrier protein] + NADH + H+ (R13273, EC 1.3.1.118). Catalysed by meromycolic acid enoyl-[acyl-carrier protein] reductase: Bcav_2321.
* Catechol <=> 2-Hydroxymuconate semialdehyde. Catechol + Oxygen <=> 2-Hydroxymuconate semialdehyde (R00816, EC 1.13.11.2). Catalysed by catechol 2,3-dioxygenase: Bcav_0474.
* 4-Methylcatechol <=> 2-Hydroxy-5-methyl-cis,cis-muconic semialdehyde. 4-Methylcatechol + Oxygen <=> 2-Hydroxy-5-methyl-cis,cis-muconic semialdehyde (R05295, EC 1.13.11.2). Catalysed by catechol 2,3-dioxygenase: Bcav_0474.
* OPC8-CoA <=> trans-2-Enoyl-OPC8-CoA. OPC8-CoA + FAD <=> trans-2-Enoyl-OPC8-CoA + FADH2 (R07888, EC 1.3.3.6). Catalysed by acyl-CoA oxidase: Bcav_3568.
* 3-Oxo-OPC8-CoA <=> OPC6-CoA. OPC6-CoA + Acetyl-CoA <=> CoA + 3-Oxo-OPC8-CoA (R07891, EC 2.3.1.16). Catalysed by acetyl-CoA acyltransferase: Bcav_1961.
* OPC6-CoA <=> trans-2-Enoyl-OPC6-CoA. OPC6-CoA + FAD <=> trans-2-Enoyl-OPC6-CoA + FADH2 (R07892, EC 1.3.3.6). Catalysed by acyl-CoA oxidase: Bcav_3568.
* 3-Oxo-OPC6-CoA <=> OPC4-CoA. OPC4-CoA + Acetyl-CoA <=> CoA + 3-Oxo-OPC6-CoA (R07895, EC 2.3.1.16). Catalysed by acetyl-CoA acyltransferase: Bcav_1961.
* OPC4-CoA <=> trans-2-Enoyl-OPC4-CoA. OPC4-CoA + FAD <=> trans-2-Enoyl-OPC4-CoA + FADH2 (R07896, EC 1.3.3.6). Catalysed by acyl-CoA oxidase: Bcav_3568.
* 3-Oxo-OPC4-CoA <=> (+)-7-Isojasmonic acid CoA. (+)-7-Isojasmonic acid CoA + Acetyl-CoA <=> CoA + 3-Oxo-OPC4-CoA (R07899, EC 2.3.1.16). Catalysed by acetyl-CoA acyltransferase: Bcav_1961.
* 2-Oxoglutarate <=> L-Glutamate. L-Glutamate + NADP+ + H2O <=> 2-Oxoglutarate + Ammonia + NADPH + H+ (R00248, EC 1.4.1.13, 1.4.1.4). Catalysed by glutamate dehydrogenase (NADP+): Bcav_0346; glutamate synthase (NADPH) large chain: Bcav_2217; glutamate synthase (NADPH) small chain: Bcav_2216.
* 5'-Methylthioadenosine <=> S-Methyl-5-thio-D-ribose 1-phosphate. 5'-Methylthioadenosine + Orthophosphate <=> Adenine + S-Methyl-5-thio-D-ribose 1-phosphate (R01402, EC 2.4.2.28). Catalysed by 5'-methylthioadenosine phosphorylase: Bcav_3088; purine-nucleoside/S-methyl-5'-thioadenosine phosphorylase / adenosine deaminase: Bcav_2406.
* Geranylgeranyl diphosphate <=> Prephytoene diphosphate. 2 Geranylgeranyl diphosphate <=> Diphosphate + Prephytoene diphosphate (R02065, EC 2.5.1.32). Catalysed by 15-cis-phytoene synthase: Bcav_3492.
* Prephytoene diphosphate <=> 15-cis-Phytoene. Prephytoene diphosphate <=> Diphosphate + 15-cis-Phytoene (R04218, EC 2.5.1.32). Catalysed by 15-cis-phytoene synthase: Bcav_3492.
* Dolichyl phosphate D-mannose + [Protein]-L-serine <=> (Man)1 (Ser/Thr)1. Dolichyl phosphate D-mannose + [Protein]-L-serine <=> Dolichyl phosphate + G13027 (R07620, EC 2.4.1.109). Catalysed by dolichyl-phosphate-mannose-protein mannosyltransferase: Bcav_0950.
* 5-Oxopentanoate <=> Glutarate. 5-Oxopentanoate + NAD+ + H2O <=> Glutarate + NADH + H+ (R02401, EC 1.2.1.20). Catalysed by succinate-semialdehyde dehydrogenase / glutarate-semialdehyde dehydrogenase: Bcav_0735, Bcav_1896.
* (S)-2-Hydroxyglutarate <=> 2-Oxoglutarate. (S)-2-Hydroxyglutarate + Quinone <=> 2-Oxoglutarate + Hydroquinone (R12217, EC 1.1.5.13). Catalysed by (S)-2-hydroxyglutarate dehydrogenase: Bcav_1187.
* L-2-Aminoadipate <=> 2-Oxoadipate. L-2-Aminoadipate + 2-Oxoglutarate <=> 2-Oxoadipate + L-Glutamate (R01939, EC 2.6.1.39). Catalysed by 2-aminoadipate transaminase: Bcav_0424, Bcav_4214.
* D-Glycerate <=> 2-Phospho-D-glycerate. D-Glycerate + ATP <=> 2-Phospho-D-glycerate + ADP (R08572, EC 2.7.1.165). Catalysed by glycerate 2-kinase: Bcav_1882, Bcav_2863.
* UDP-N-acetyl-alpha-D-glucosamine <=> UDP-3-O-(3-hydroxytetradecanoyl)-N-acetylglucosamine. (3R)-3-Hydroxytetradecanoyl-[acyl-carrier protein] + UDP-N-acetyl-alpha-D-glucosamine <=> Acyl-carrier protein + UDP-3-O-(3-hydroxytetradecanoyl)-N-acetylglucosamine (R04567, EC 2.3.1.129). Catalysed by UDP-N-acetylglucosamine acyltransferase: Bcav_1185.
* 2-Phosphoglycolate <=> Glycolate. 2-Phosphoglycolate + H2O <=> Glycolate + Orthophosphate (R01334, EC 3.1.3.18). Catalysed by phosphoglycolate phosphatase: Bcav_2284.
* Glyoxylate + L-Glutamate <=> 2-Oxoglutarate + Glycine. Glycine + 2-Oxoglutarate <=> Glyoxylate + L-Glutamate (R00372, EC 2.6.1.-). Catalysed by 2-aminoadipate transaminase: Bcav_0424, Bcav_4214.
* Glyoxylate <=> Glycine. L-Alanine + Glyoxylate <=> Pyruvate + Glycine (R00369, EC 2.6.1.-). Catalysed by 2-aminoadipate transaminase: Bcav_0424, Bcav_4214.
* Malonyl-[acp] methyl ester <=> 3-Ketoglutaryl-[acp] methyl ester. Malonyl-[acp] methyl ester + Malonyl-[acyl-carrier protein] <=> 3-Ketoglutaryl-[acp] methyl ester + CO2 + Acyl-carrier protein (R10115, EC 2.3.1.179). Catalysed by 3-oxoacyl-[acyl-carrier-protein] synthase II: Bcav_1804.
* 3-Ketoglutaryl-[acp] methyl ester <=> 3-Hydroxyglutaryl-[acp] methyl ester. 3-Ketoglutaryl-[acp] methyl ester + NADPH + H+ <=> 3-Hydroxyglutaryl-[acp] methyl ester + NADP+ (R10116, EC 1.1.1.100). Catalysed by 3-oxoacyl-[acyl-carrier protein] reductase: Bcav_2376, Bcav_3586, Bcav_4193.
* Glutaryl-[acp] methyl ester <=> 3-Ketopimeloyl-[acp] methyl ester. Glutaryl-[acp] methyl ester + Malonyl-[acyl-carrier protein] <=> 3-Ketopimeloyl-[acp] methyl ester + CO2 + Acyl-carrier protein (R10119, EC 2.3.1.179). Catalysed by 3-oxoacyl-[acyl-carrier-protein] synthase II: Bcav_1804.
* 3-Ketopimeloyl-[acp] methyl ester <=> 3-Hydroxypimeloyl-[acp] methyl ester. 3-Ketopimeloyl-[acp] methyl ester + NADPH + H+ <=> 3-Hydroxypimeloyl-[acp] methyl ester + NADP+ (R10120, EC 1.1.1.100). Catalysed by 3-oxoacyl-[acyl-carrier protein] reductase: Bcav_2376, Bcav_3586, Bcav_4193.
* 6,7-Dimethyl-8-(D-ribityl)lumazine <=> Riboflavin. 2 6,7-Dimethyl-8-(D-ribityl)lumazine <=> Riboflavin + 5-Amino-6-(1-D-ribitylamino)uracil (R00066, EC 2.5.1.9). Catalysed by riboflavin synthase: Bcav_1765.
* Riboflavin <=> FMN. ATP + Riboflavin <=> ADP + FMN (R00549, EC 2.7.1.26). Catalysed by riboflavin kinase / FMN adenylyltransferase: Bcav_2486.
* FMN <=> FAD. ATP + FMN <=> Diphosphate + FAD (R00161, EC 2.7.7.2). Catalysed by riboflavin kinase / FMN adenylyltransferase: Bcav_2486.
* Thiamin monophosphate <=> Thiamin diphosphate. ATP + Thiamin monophosphate <=> ADP + Thiamin diphosphate (R00617, EC 2.7.4.16). Catalysed by thiamine-monophosphate kinase: Bcav_1597.
* 2-Methoxy-6-all-trans-polyprenyl-1,4-benzoquinol <=> 5-Methoxy-2-methyl-3-(all-trans-polyprenyl)benzene-1,4-diol. S-Adenosyl-L-methionine + 2-Methoxy-6-all-trans-polyprenyl-1,4-benzoquinol <=> S-Adenosyl-L-homocysteine + 5-Methoxy-2-methyl-3-(all-trans-polyprenyl)benzene-1,4-diol (R09737, EC 2.1.1.201). Catalysed by demethylmenaquinone methyltransferase / 2-methoxy-6-polyprenyl-1,4-benzoquinol methylase: Bcav_3232.
* UDP-glucose <=> UDP-glucuronate. UDP-glucose + H2O + 2 NAD+ <=> UDP-glucuronate + 2 NADH + 2 H+ (R00286, EC 1.1.1.22). Catalysed by UDPglucose 6-dehydrogenase: Bcav_1006, Bcav_1163.
* Xylitol <=> D-Xylulose. Xylitol + NAD+ <=> D-Xylulose + NADH + H+ (R01896, EC 1.1.1.14). Catalysed by L-iditol 2-dehydrogenase: Bcav_3271, Bcav_4187.
* D-Xylulose <=> D-Xylulose 5-phosphate. ATP + D-Xylulose <=> ADP + D-Xylulose 5-phosphate (R01639, EC 2.7.1.17). Catalysed by xylulokinase: Bcav_3306.
* trans-Cinnamate <=> cis-3-(3-Carboxyethenyl)-3,5-cyclohexadiene-1,2-diol. trans-Cinnamate + Oxygen + NADH + H+ <=> cis-3-(3-Carboxyethenyl)-3,5-cyclohexadiene-1,2-diol + NAD+ (R06783, EC 1.14.12.19). Catalysed by 3-phenylpropionate/trans-cinnamate dioxygenase ferredoxin reductase component: Bcav_2649, Bcav_3010; 3-phenylpropionate/trans-cinnamate dioxygenase ferredoxin component: Bcav_2338.
* (GlcA)2 (GlcNAc)2 (S)2 <=> (GlcA)2 (GlcNAc)1 (S)2. G13038 + H2O <=> G13039 + N-Acetyl-D-glucosamine (R07816, EC 3.2.1.50). Catalysed by alpha-N-acetylglucosaminidase: Bcav_0303.
* (3S)-3-Hydroxyadipyl-CoA <=> 3-Oxoadipyl-CoA. (3S)-3-Hydroxyadipyl-CoA + NAD+ <=> 3-Oxoadipyl-CoA + NADH + H+ (R06941, EC 1.1.1.157). Catalysed by 3-hydroxybutyryl-CoA dehydrogenase: Bcav_1545.
* 3-Oxoadipyl-CoA <=> Succinyl-CoA. Succinyl-CoA + Acetyl-CoA <=> CoA + 3-Oxoadipyl-CoA (R00829, EC 2.3.1.16). Catalysed by acetyl-CoA acyltransferase: Bcav_1961.
* 2,5-Diamino-6-(5-phospho-D-ribosylamino)pyrimidin-4(3H)-one <=> 2,5-Diamino-6-(5-phospho-D-ribitylamino)pyrimidin-4(3H)-one. 2,5-Diamino-6-(5-phospho-D-ribosylamino)pyrimidin-4(3H)-one + NADH + H+ <=> 2,5-Diamino-6-(5-phospho-D-ribitylamino)pyrimidin-4(3H)-one + NAD+ (R09375, EC 1.1.1.302). Catalysed by 2,5-diamino-6-(ribosylamino)-4(3H)-pyrimidinone 5'-phosphate reductase: Bcav_0207.
* L-Tryptophan <=> L-Formylkynurenine. L-Tryptophan + Oxygen <=> L-Formylkynurenine (R00678, EC 1.13.11.11). Catalysed by tryptophan 2,3-dioxygenase: Bcav_0960.
* L-Galactose <=> L-Galactono-1,4-lactone. L-Galactose + NAD+ <=> L-Galactono-1,4-lactone + NADH + H+ (R07675, EC 1.1.1.122). Catalysed by D-threo-aldose 1-dehydrogenase: Bcav_4072.
* Oxaloacetate <=> L-Aspartate. L-Aspartate + 2-Oxoglutarate <=> Oxaloacetate + L-Glutamate (R00355, EC 2.6.1.1). Catalysed by aspartate aminotransferase: Bcav_3164.
* 5,10-Methylenetetrahydromethanopterin <=> 5-Methyl-5,6,7,8-tetrahydromethanopterin. 5,10-Methylenetetrahydromethanopterin + Reduced coenzyme F420 <=> 5-Methyl-5,6,7,8-tetrahydromethanopterin + Coenzyme F420 (R04464, EC 1.5.98.2). Catalysed by 5,10-methylenetetrahydromethanopterin reductase: Bcav_0157, Bcav_1677.
* (6Z,9Z,12Z,15Z,18Z,21Z)-Tetracosahexaenoyl-CoA => (2E,6Z,9Z,12Z,15Z,18Z,21Z)-Tetracosaheptaenoyl-CoA. (6Z,9Z,12Z,15Z,18Z,21Z)-Tetracosahexaenoyl-CoA + Oxygen <=> (2E,6Z,9Z,12Z,15Z,18Z,21Z)-Tetracosaheptaenoyl-CoA + Hydrogen peroxide (R07934, EC 1.3.3.6). Catalysed by acyl-CoA oxidase: Bcav_3568.
* (6Z,9Z,12Z,15Z,18Z)-Tetracosapentaenoyl-CoA => (2E,6Z,9Z,12Z,15Z,18Z)-Tetracosahexaenoyl-CoA. (6Z,9Z,12Z,15Z,18Z)-Tetracosapentaenoyl-CoA + Oxygen <=> (2E,6Z,9Z,12Z,15Z,18Z)-Tetracosahexaenoyl-CoA + Hydrogen peroxide (R07950, EC 1.3.3.6). Catalysed by acyl-CoA oxidase: Bcav_3568.
* Anthraniloyl-CoA <=> 2-Methylquinolin-4-ol. Anthraniloyl-CoA + 2 Malonyl-CoA <=> 2-Methylquinolin-4-ol + 3 CO2 + 3 CoA (R12049, EC 2.3.1.-). Catalysed by acyl carrier protein: Bcav_1805.
* Indoleglycerol phosphate <=> Indole. Indoleglycerol phosphate <=> Indole + D-Glyceraldehyde 3-phosphate (R02340, EC 4.2.1.20). Catalysed by tryptophan synthase alpha chain: Bcav_2219; tryptophan synthase beta chain: Bcav_2220.
* Acetate <=> Acetyl-CoA. ATP + Acetate + CoA <=> AMP + Diphosphate + Acetyl-CoA (R00235, EC 6.2.1.1). Catalysed by acetyl-CoA synthetase: Bcav_0611.
* L-Gulonate <=> L-Gulono-1,4-lactone. L-Gulono-1,4-lactone + H2O <=> L-Gulonate (R02933, EC 3.1.1.17). Catalysed by gluconolactonase: Bcav_0231, Bcav_1414.
* 5,10-Methylenetetrahydrofolate <=> 5-Methyltetrahydrofolate. 5-Methyltetrahydrofolate + NAD+ <=> 5,10-Methylenetetrahydrofolate + NADH + H+ (R07168, EC 1.5.1.54). Catalysed by methylenetetrahydrofolate reductase (NADH): Bcav_0238.
* 2-Oxo-3-hydroxy-4-phosphobutanoate <=> O-Phospho-4-hydroxy-L-threonine. O-Phospho-4-hydroxy-L-threonine + 2-Oxoglutarate <=> 2-Oxo-3-hydroxy-4-phosphobutanoate + L-Glutamate (R05085, EC 2.6.1.52). Catalysed by phosphoserine aminotransferase: Bcav_0880.
* Pyridoxine phosphate <=> Pyridoxal phosphate. Pyridoxine phosphate + Oxygen <=> Hydrogen peroxide + Pyridoxal phosphate (R00278, EC 1.4.3.5). Catalysed by pyridoxamine 5'-phosphate oxidase: Bcav_0497, Bcav_3790.
* D-Galactonate <=> 2-Dehydro-3-deoxy-D-galactonate. D-Galactonate <=> 2-Dehydro-3-deoxy-D-galactonate + H2O (R03033, EC 4.2.1.6). Catalysed by galactonate dehydratase: Bcav_1460, Bcav_3392, Bcav_4035.
* Thiamin monophosphate <=> Thiamine. Thiamin monophosphate + H2O <=> Thiamine + Orthophosphate (R02135, EC 3.1.3.100). Catalysed by ribosome biogenesis GTPase / thiamine phosphate phosphatase: Bcav_1262, Bcav_3528.
* 2-trans,6-trans-Farnesal <=> Farnesoic acid. 2-trans,6-trans-Farnesal + NAD+ + H2O <=> Farnesoic acid + NADH + H+ (R08146, EC 1.2.1.3). Catalysed by aldehyde dehydrogenase (NAD+): Bcav_0209.
* Coenzyme F420-0 <=> Coenzyme F420-1. Coenzyme F420-0 + GTP + L-Glutamate <=> Coenzyme F420-1 + GDP + Orthophosphate (R09399, EC 6.3.2.31). Catalysed by coenzyme F420-0:L-glutamate ligase / coenzyme F420-1:gamma-L-glutamate ligase: Bcav_2586.
* Coenzyme F420-1 <=> Coenzyme F420. Coenzyme F420-1 + GTP + L-Glutamate <=> Coenzyme F420 + GDP + Orthophosphate (R09400, EC 6.3.2.34). Catalysed by coenzyme F420-0:L-glutamate ligase / coenzyme F420-1:gamma-L-glutamate ligase: Bcav_2586.
* L-Threonine <=> 2-Oxobutanoate. L-Threonine <=> 2-Oxobutanoate + Ammonia (R00996, EC 4.3.1.19). Catalysed by threonine dehydratase: Bcav_1075.
* (Gal)1 (GlcNAc)2 (S)1 <=> (Gal)1 (GlcNAc)1 (S)1. G13074 + H2O <=> G01391 + N-Acetyl-D-glucosamine (R07809, EC 3.2.1.52). Catalysed by hexosaminidase: Bcav_0947, Bcav_1293, Bcav_3043.
* (Gal)1 (GlcNAc)2 (S)2 <=> (Gal)1 (GlcNAc)1 (S)1. G13073 + H2O <=> G01391 + N-Acetyl-D-glucosamine 6-sulfate (R07810, EC 3.2.1.52). Catalysed by hexosaminidase: Bcav_0947, Bcav_1293, Bcav_3043.
* Very-long-chain acyl-CoA <=> Very-long-chain alpha-carboxyacyl-CoA. ATP + Very-long-chain acyl-CoA + HCO3- <=> ADP + Orthophosphate + Very-long-chain alpha-carboxyacyl-CoA (R13256, EC 6.4.1.-). Catalysed by acetyl-CoA/propionyl-CoA/long-chain acyl-CoA carboxylase, biotin carboxylase, biotin carboxyl carrier protein: Bcav_1137; propionyl-CoA/long-chain acyl-CoA carboxylase carboxyl transferase subunit: Bcav_1152.
* (2R)-O-Phospho-3-sulfolactate <=> (2R)-3-Sulfolactate. (2R)-O-Phospho-3-sulfolactate + H2O <=> (2R)-3-Sulfolactate + Orthophosphate (R05789, EC 3.1.3.71). Catalysed by 2-phosphosulfolactate phosphatase: Bcav_1964.
* (2R)-3-Sulfolactate <=> 3-Sulfopyruvate. (2R)-3-Sulfolactate + NAD+ <=> 3-Sulfopyruvate + NADH + H+ (R07136, EC 1.1.1.37). Catalysed by malate dehydrogenase: Bcav_3006.
* Propanoyl-CoA <=> Propenoyl-CoA. Propanoyl-CoA + Oxygen <=> Propenoyl-CoA + Hydrogen peroxide (R12356, EC 1.3.3.6). Catalysed by acyl-CoA oxidase: Bcav_3568.
* 3-Oxopropanoate <=> Acetyl-CoA. 3-Oxopropanoate + CoA + NAD+ <=> Acetyl-CoA + CO2 + NADH + H+ (R00705, EC 1.2.1.18, 1.2.1.27). Catalysed by malonate-semialdehyde dehydrogenase (acetylating) / methylmalonate-semialdehyde dehydrogenase: Bcav_0729, Bcav_4183.
* 3-Oxopropanoate <=> Acetyl-CoA. 3-Oxopropanoate + CoA + NADP+ <=> Acetyl-CoA + CO2 + NADPH + H+ (R00706, EC 1.2.1.18). Catalysed by malonate-semialdehyde dehydrogenase (acetylating) / methylmalonate-semialdehyde dehydrogenase: Bcav_0729, Bcav_4183.
* O-Phospho-L-homoserine <=> L-Threonine. O-Phospho-L-homoserine + H2O <=> L-Threonine + Orthophosphate (R01466, EC 4.2.3.1). Catalysed by threonine synthase: Bcav_1282.
* L-Ribulose 5-phosphate <=> D-Xylulose 5-phosphate (R05850, EC 5.1.3.4). Catalysed by L-ribulose-5-phosphate 4-epimerase: Bcav_3273.
* D-Galacturonate <=> D-Tagaturonate (R01983, EC 5.3.1.12). Catalysed by glucuronate isomerase: Bcav_3312.
* L-Serine <=> Pyruvate. L-Serine <=> Pyruvate + Ammonia (R00220, EC 4.3.1.19). Catalysed by threonine dehydratase: Bcav_1075.
* 3-Aminopropanal <=> beta-Alanine. 3-Aminopropanal + NAD+ + H2O <=> beta-Alanine + NADH + H+ (R00904, EC 1.2.1.3). Catalysed by aldehyde dehydrogenase (NAD+): Bcav_0209.
* L-Glutamate + L-Cysteine <=> gamma-L-Glutamyl-L-cysteine. ATP + L-Glutamate + L-Cysteine <=> ADP + Orthophosphate + gamma-L-Glutamyl-L-cysteine (R00894, EC 6.3.2.2). Catalysed by glutamate---cysteine ligase / carboxylate-amine ligase: Bcav_0270, Bcav_3061.
* UDP-N-acetyl-2-amino-2-deoxy-D-glucuronate <=> UDP-2-acetamido-2-deoxy-alpha-D-ribo-hex-3-uluronate. UDP-N-acetyl-2-amino-2-deoxy-D-glucuronate + NAD+ <=> UDP-2-acetamido-2-deoxy-alpha-D-ribo-hex-3-uluronate + NADH + H+ (R10140, EC 1.1.1.335). Catalysed by UDP-N-acetyl-2-amino-2-deoxyglucuronate dehydrogenase: Bcav_3315, Bcav_3348.
* GDP-4-dehydro-6-deoxy-D-mannose <=> GDP-4-amino-4,6-dideoxy-alpha-D-mannose. GDP-4-amino-4,6-dideoxy-alpha-D-mannose + 2-Oxoglutarate <=> GDP-4-dehydro-6-deoxy-D-mannose + L-Glutamate (R10460, EC 2.6.1.102). Catalysed by perosamine synthetase: Bcav_1180, Bcav_1184, Bcav_3346.
* 1D-myo-Inositol 3-phosphate <=> myo-Inositol. 1D-myo-Inositol 3-phosphate + H2O <=> myo-Inositol + Orthophosphate (R01187, EC 3.1.3.25). Catalysed by myo-inositol-1(or 4)-monophosphatase: Bcav_1550, Bcav_1934.
* L-Arginine <=> Agmatine. L-Arginine <=> Agmatine + CO2 (R00566, EC 4.1.1.19). Catalysed by arginine decarboxylase: Bcav_0858.
* N4-Acetylaminobutanal <=> 4-Acetamidobutanoate. N4-Acetylaminobutanal + NAD+ + H2O <=> 4-Acetamidobutanoate + NADH + H+ (R05050, EC 1.2.1.3). Catalysed by aldehyde dehydrogenase (NAD+): Bcav_0209.
* D-Ribulose 5-phosphate <=> D-Arabinose 5-phosphate. D-Arabinose 5-phosphate <=> D-Ribulose 5-phosphate (R01530, EC 5.3.1.13). Catalysed by arabinose-5-phosphate isomerase: Bcav_1704.
* 1-Acyl-sn-glycerol 3-phosphate <=> Phosphatidate. Phosphatidate + CoA <=> 1-Acyl-sn-glycerol 3-phosphate + Acyl-CoA (R02241, EC 2.3.1.51). Catalysed by 1-acyl-sn-glycerol-3-phosphate acyltransferase: Bcav_1904, Bcav_2149.
* 2,5-Dioxopentanoate <=> 2-Oxoglutarate. 2,5-Dioxopentanoate + NADP+ + H2O <=> 2-Oxoglutarate + NADPH + H+ (R00264, EC 1.2.1.3). Catalysed by aldehyde dehydrogenase (NAD+): Bcav_0209.
* 1,6-Anhydro-N-acetyl-beta-muramate <=> N-Acetylmuramic acid 6-phosphate. ATP + 1,6-Anhydro-N-acetyl-beta-muramate + H2O <=> ADP + N-Acetylmuramic acid 6-phosphate (R12755, EC 2.7.1.170). Catalysed by anhydro-N-acetylmuramic acid kinase: Bcav_2199.
* Succinate semialdehyde <=> Succinate. Succinate semialdehyde + NAD+ + H2O <=> Succinate + NADH + H+ (R00713, EC 1.2.1.16). Catalysed by succinate-semialdehyde dehydrogenase / glutarate-semialdehyde dehydrogenase: Bcav_0735, Bcav_1896.
* Succinate semialdehyde <=> Succinate. Succinate semialdehyde + NADP+ + H2O <=> Succinate + NADPH + H+ (R00714, EC 1.2.1.16, 1.2.1.79). Catalysed by succinate-semialdehyde dehydrogenase / glutarate-semialdehyde dehydrogenase: Bcav_0735, Bcav_1896.
* Phosphatidate <=> CDP-diacylglycerol. CTP + Phosphatidate <=> Diphosphate + CDP-diacylglycerol (R01799, EC 2.7.7.41). Catalysed by phosphatidate cytidylyltransferase: Bcav_2503.
* L-Arogenate <=> L-Phenylalanine. L-Arogenate <=> L-Phenylalanine + H2O + CO2 (R00691, EC 4.2.1.51). Catalysed by prephenate dehydratase: Bcav_0377.
* UDP-alpha-D-galactose <=> UDP-alpha-D-galactofuranose (R00505, EC 5.4.99.9). Catalysed by UDP-galactopyranose mutase: Bcav_1171.
* Hexadecanoic acid <=> Palmitoyl-CoA. ATP + Hexadecanoic acid + CoA <=> AMP + Palmitoyl-CoA + Diphosphate (R01280, EC 6.2.1.3). Catalysed by long-chain-fatty-acid---CoA ligase: Bcav_1901, Bcav_2594.
* Ubiquinone + NADH + H+ => Ubiquinol + NAD+. Ubiquinone + NADH + H+ + 4 H+ <=> Ubiquinol + NAD+ + 4 H+ (R11945, EC 7.1.1.2). Catalysed by NADH-quinone oxidoreductase subunit A: Bcav_3229; NADH-quinone oxidoreductase subunit B: Bcav_3228; NADH-quinone oxidoreductase subunit C: Bcav_3227; NADH-quinone oxidoreductase subunit D: Bcav_3226; NADH-quinone oxidoreductase subunit E: Bcav_3225; NADH-quinone oxidoreductase subunit F: Bcav_3224; NADH-quinone oxidoreductase subunit G: Bcav_3223; NADH-quinone oxidoreductase subunit H: Bcav_3222; NADH-quinone oxidoreductase subunit I: Bcav_3221; NADH-quinone oxidoreductase subunit J: Bcav_3220; NADH-quinone oxidoreductase subunit K: Bcav_3219; NADH-quinone oxidoreductase subunit L: Bcav_3218; NADH-quinone oxidoreductase subunit M: Bcav_3217; NADH-quinone oxidoreductase subunit N: Bcav_3216.
* D-Ribose 5-phosphate <=> 5-Phospho-alpha-D-ribose 1-diphosphate. ATP + D-Ribose 5-phosphate <=> AMP + 5-Phospho-alpha-D-ribose 1-diphosphate (R01049, EC 2.7.6.1). Catalysed by ribose-phosphate pyrophosphokinase: Bcav_0131, Bcav_0987.
* D-Ribose 5-phosphate + D-Glyceraldehyde 3-phosphate + L-Glutamine <=> Pyridoxal phosphate. D-Ribose 5-phosphate + D-Glyceraldehyde 3-phosphate + L-Glutamine <=> Pyridoxal phosphate + L-Glutamate + 3 H2O + Orthophosphate (R10089, EC 4.3.3.6). Catalysed by pyridoxal 5'-phosphate synthase pdxS subunit: Bcav_1986; pyridoxal 5'-phosphate synthase pdxT subunit: Bcav_1988.
* 2-Oxoadipate <=> Glutaryl-CoA. 2-Oxoadipate + CoA + NAD+ <=> Glutaryl-CoA + CO2 + NADH + H+ (R01933, EC 1.2.1.-). Catalysed by dihydrolipoyl dehydrogenase: Bcav_0507, Bcav_1863.
* Malonyl-[acyl-carrier protein] + Hexadecanoyl-[acp] <=> 3-Oxostearoyl-[acp]. Hexadecanoyl-[acp] + Malonyl-[acyl-carrier protein] <=> 3-Oxostearoyl-[acp] + Acyl-carrier protein + CO2 (R07762, EC 2.3.1.179). Catalysed by 3-oxoacyl-[acyl-carrier-protein] synthase II: Bcav_1804.
* 3-Oxostearoyl-[acp] <=> (3R)-3-Hydroxyoctadecanoyl-[acyl-carrier protein]. 3-Oxostearoyl-[acp] + NADPH + H+ <=> (3R)-3-Hydroxyoctadecanoyl-[acyl-carrier protein] + NADP+ (R07763, EC 1.1.1.100). Catalysed by 3-oxoacyl-[acyl-carrier protein] reductase: Bcav_2376, Bcav_3586, Bcav_4193.
* Octanoic acid <=> [Lipoyl-carrier protein E2]-N6-octanoyl-L-lysine. ATP + Octanoic acid + Lipoyl-carrier protein E2 <=> [Lipoyl-carrier protein E2]-N6-octanoyl-L-lysine + AMP + Diphosphate (R12429, EC 6.3.1.20). Catalysed by lipoate---protein ligase: Bcav_1428.
* Retinol <=> Retinal. Retinol + NAD+ <=> Retinal + NADH + H+ (R02124, EC 1.1.1.1). Catalysed by alcohol dehydrogenase: Bcav_3663.
